AGORA2 Escherichia coli STEC 7v: NAD metabolism
Organism: Escherichia coli STEC 7v
18 reactions and 19 genes.

1. L-aspartate oxidase (ASPO1), EC 1.4.3.16
   L-aspartate + H2O + O2 -> Hydrogen peroxide + Ammonium + Oxaloacetate  (cytosol)
   Genes: ECSTEC7V_RS15755

2. L-aspartate oxidase (ASPO5), EC 1.4.3.16
   L-aspartate + Fumarate -> H+ + Iminoaspartate + Succinate  (cytosol)

3. quinolinate synthase (QULNS), EC 4.1.99.-
   Dihydroxyacetone phosphate + Iminoaspartate -> 2 H2O + phosphate + quinolinate(2-)  (cytosol)
   Genes: 754082.3.896.peg

4. Nicotinate-Nucleotide Diphosphorylase (Carboxylating) (NNDPR), EC 2.4.2.19
   2 H+ + 5-Phospho-alpha-D-ribose 1-diphosphate + quinolinate(2-) -> CO2 + Nicotinate D-ribonucleotide + Diphosphate  (cytosol)
   Genes: 754082.3.146.peg

5. Nicotinate-Nucleotide Adenylyltransferase (NNATr), EC 2.7.7.1, 2.7.7.18
   ATP + H+ + Nicotinate D-ribonucleotide -> Deamino-NAD+ + Diphosphate  (cytosol)
   Genes: 754082.3.790.peg

6. NAD synthase (nh3) (NADS1), EC 6.3.1.5, 6.3.5.1
   ATP + Deamino-NAD+ + Ammonium -> AMP + H+ + NAD+ + Diphosphate  (cytosol)
   Genes: 754082.3.2067.peg

7. Nicotinate-nucleotide dimethylbenzimidazole phosphoribosyltransferase (NNDMBRT), EC 2.4.2.21
   5,6-Dimethylbenzimidazole + Nicotinate D-ribonucleotide -> N1-(5-Phospho-alpha-D-ribosyl)-5,6-dimethylbenzimidazole + H+ + Nicotinate  (cytosol)
   Genes: ECSTEC7V_RS12065

8. NAPRTase (NAPRT), EC 2.4.2.11
   H+ + Nicotinate + 5-Phospho-alpha-D-ribose 1-diphosphate -> Nicotinate D-ribonucleotide + Diphosphate  (cytosol)
   Genes: ECSTEC7V_RS05865

9. Nicotinate D-Ribonucleotide Phosphohydrolase (NT5C), EC 3.1.3.-, 3.1.3.5
   H2O + Nicotinate D-ribonucleotide -> Nicotinate D-ribonucleoside + phosphate  (cytosol)
   Genes: ECSTEC7V_RS02895 or ECSTEC7V_RS23330 or ECSTEC7V_RS23335

10. nucleotide phosphatase (NP1_r), EC 2.4.2.1
   H+ + Nicotinate + alpha-D-Ribose 1-phosphate <-> Nicotinate D-ribonucleoside + phosphate  (cytosol)
   Genes: ECSTEC7V_RS25845

11. L-aspartate oxidase (ASPO6), EC 1.4.3.16
   L-aspartate + O2 -> Hydrogen peroxide + H+ + Iminoaspartate  (cytosol)
   Genes: 754082.3.3065.peg

12. NAD Kinase (NADK), EC 2.7.1.23
   ATP + NAD+ -> ADP + H+ + NADP+  (cytosol)
   Genes: ECSTEC7V_RS15975

13. NAD kinase (dTTP) (NADK2), EC 2.7.1.23
   dTTP + NAD+ -> dTDP + H+ + NADP+  (cytosol)
   Genes: ECSTEC7V_RS15975

14. nicotinamide-nucleotide adenylyltransferase (NMNAT), EC 2.7.7.1, 2.7.7.18
   ATP + H+ + NMN -> NAD+ + Diphosphate  (cytosol)
   Genes: ECSTEC7V_RS25875

15. NMN phosphatase (NMNPH), EC 3.1.3.2
   ADP + H+ + NMN -> ATP + N-Ribosylnicotinamide  (cytosol)
   Genes: ECSTEC7V_RS25875

16. Purine-Nucleoside Phosphorylase (PNP), EC 2.4.2.-, 2.4.2.1
   phosphate + N-Ribosylnicotinamide <-> H+ + Nicotinamide + alpha-D-Ribose 1-phosphate  (cytosol)
   Genes: ECSTEC7V_RS25845

17. nicotinamidase (NNAM), EC 3.5.1.19
   H2O + Nicotinamide -> Nicotinate + Ammonium  (cytosol)
   Genes: ECSTEC7V_RS10795 or ECSTEC7V_RS11980

18. NAD(P) transhydrogenase (B-specific) (THD1), EC 1.6.1.1
   NAD+ + NADPH <-> NADH + NADP+  (cytosol)
   Genes: ECSTEC7V_RS23460 or ECSTEC7V_RS09935 or ECSTEC7V_RS09930